Cardiolipin Biosynthesis CL(18:1(9Z)/22:6(4Z,7Z,10Z,13Z,16Z,19Z)/16:0/18:4(6Z,9Z,12Z,15Z)) (SMP0216258)

Organism: Homo sapiens
Category: Metabolite Pathway / Metabolic

Description
Cardiolipin (CL) is an important component of the inner mitochondrial membrane where it constitutes about 20% of the total lipid composition. It is essential for the optimal function of numerous enzymes that are involved in mitochondrial energy metabolism (Wikipedia). Cardiolipin biosynthesis occurs mainly in the mitochondria, but there also exists an alternative synthesis route for CDP-diacylglycerol that takes place in the endoplasmic reticulum. This second route may supplement this pathway. All membrane-localized enzymes are coloured dark green in the image. First, dihydroxyacetone phosphate (or glycerone phosphate) from glycolysis is used by the cytosolic enzyme glycerol-3-phosphate dehydrogenase [NAD(+)] to synthesize sn-glycerol 3-phosphate. Second, the mitochondrial outer membrane enzyme glycerol-3-phosphate acyltransferase esterifies an acyl-group to the sn-1 position of sn-glycerol 3-phosphate to form 1-acyl-sn-glycerol 3-phosphate (lysophosphatidic acid or LPA). Third, the enzyme 1-acyl-sn-glycerol-3-phosphate acyltransferase converts LPA into phosphatidic acid (PA or 1,2-diacyl-sn-glycerol 3-phosphate) by esterifying an acyl-group to the sn-2 position of the glycerol backbone. PA is then transferred to the inner mitochondrial membrane to continue cardiolipin synthesis. Fourth, magnesium-dependent phosphatidate cytidylyltransferase catalyzes the conversion of PA into CDP-diacylglycerol. Fifth, CDP-diacylglycerol--glycerol-3-phosphate 3-phosphatidyltransferase synthesizes phosphatidylglycerophosphate (PGP). Sixth, phosphatidylglycerophosphatase and protein-tyrosine phosphatase dephosphorylates PGP to form phosphatidylglycerol (PG). Last, cardiolipin synthase catalyzes the synthesis of cardiolipin by transferring a phosphatidyl group from a second CDP-diacylglycerol to PG. It requires a divalent metal cation cofactor.

Reactions among these elements
1. Dihydroxyacetone phosphate + NADH => Glycerol 3-phosphate + NAD; enzyme: Glycerol-3-phosphate dehydrogenase [NAD(+)], cytoplasmic (GPD1)
2. Oleoyl-CoA + Glycerol 3-phosphate => Coenzyme A + LysoPA(18:1(9Z)/0:0); enzyme: Glycerol-3-phosphate acyltransferase (GPAM), glycerol-3-phosphate acyltransferase
3. LysoPA(18:1(9Z)/0:0) + Docosahexaenoyl-CoA => PA(18:1(9Z)/22:6(4Z,7Z,10Z,13Z,16Z,19Z)) + Coenzyme A; enzyme: 1-Acyl-sn-glycerol-3-phosphate acyltransferase epsilon (AGPAT5)
4. Cytidine triphosphate + PA(18:1(9Z)/22:6(4Z,7Z,10Z,13Z,16Z,19Z)) => Pyrophosphate + CDP-DG(18:1(9Z)/22:6(4Z,7Z,10Z,13Z,16Z,19Z)); enzyme: Phosphatidate cytidylyltransferase 2 (CDS2)
5. CDP-DG(18:1(9Z)/22:6(4Z,7Z,10Z,13Z,16Z,19Z)) + Glycerol 3-phosphate => PGP(18:1(9Z)/22:6(4Z,7Z,10Z,13Z,16Z,19Z)) + Cytidine monophosphate; enzyme: CDP-diacylglycerol--glycerol-3-phosphate 3-phosphatidyltransferase, mitochondrial (PGS1)

Proteins
Glycerol-3-phosphate dehydrogenase [NAD(+)], cytoplasmic (GPD1, P21695); 1-Acyl-sn-glycerol-3-phosphate acyltransferase epsilon (AGPAT5, Q9NUQ2); Phosphatidate cytidylyltransferase 2 (CDS2, O95674); CDP-diacylglycerol--glycerol-3-phosphate 3-phosphatidyltransferase, mitochondrial (PGS1, Q32NB8); Phosphatidylglycerophosphatase and protein-tyrosine phosphatase 1 (PTPMT1, Q8WUK0); Cardiolipin synthase (CRLS1, Q9UJA2); Glycerol-3-phosphate acyltransferase

Genes in the diagram
GPAM

Metabolites
CDP-DG(18:1(9Z)/22:6(4Z,7Z,10Z,13Z,16Z,19Z)); Coenzyme A; Cytidine monophosphate; Cytidine triphosphate; Dihydroxyacetone phosphate; Docosahexaenoyl-CoA; Glycerol 3-phosphate; Hydrogen Ion; LysoPA(18:1(9Z)/0:0); NAD; NADH; Oleoyl-CoA; PA(18:1(9Z)/22:6(4Z,7Z,10Z,13Z,16Z,19Z)); PG(16:0/16:0); PGP(18:1(9Z)/22:6(4Z,7Z,10Z,13Z,16Z,19Z)); Phosphate; Pyrophosphate; Water

References
PMID 16678169, PMID 21173190, PMID 22409430, PMID 16460752, PMID 24549054, PMID 7772607, PMID 14702039, PMID 17974005